GCF_001423055 (apachecolab/GEM-Generation-Pipeline): Anaplerotic Reactions
Organism: an organism or community that the file does not name
4 reactions and 5 genes.
The model file names no subsystems; reactions are grouped by the subsystem or pathway that their identifiers have in BiGG, VMH, KEGG or MetaCyc, so a group may be only a fragment of its pathway.

1. Inorganic diphosphatase (PPA), EC 3.6.1.1
   H2O + Diphosphate => H+ + 2 Phosphate  (cytosol)
   Genes: WP_055789813.1 or WP_055791875.1 or WP_235577270.1
   Rhea 24576, 24577; KEGG R00004; MetaNetX MNXR100808

2. Inorganic triphosphatase (PPA2), EC 3.6.1.25
   H2O + Inorganic triphosphate => H+ + Phosphate + Diphosphate  (cytosol)
   Genes: WP_055791875.1
   Rhea 14157, 14158; KEGG R00138; MetaNetX MNXR103069

3. Phosphoenolpyruvate carboxylase (PPC), EC 4.1.1.31
   CO2 + H2O + Phosphoenolpyruvate => H+ + Oxaloacetate + Phosphate  (cytosol)
   Genes: WP_055795024.1
   Rhea 23072, 23073; KEGG R00345; MetaNetX MNXR103096

4. Phosphoenolpyruvate carboxykinase (PPCK), EC 4.1.1.49
   ATP + Oxaloacetate => ADP + CO2 + Phosphoenolpyruvate  (cytosol)
   Genes: WP_082481014.1
   Rhea 18617, 18618; KEGG R00341; MetaNetX MNXR103099